One subsystem of filtered-Reactions.tbl (DriesClose/Validation-PaRMMoSaHN), a genome-scale metabolic model of an organism or community that the file does not name: 5 reactions and 5 genes.

- 2 H+ + NADH + beta-Alanine <=> H2O + NAD + 3-Aminopropanal in the cytosol. 3-aminopropanal:NAD+ oxidoreductase (EC 1.2.1.3, 1.1.1.70), encoded by BCPNCO_18690 or BCPNCO_19415.
- 2-Oxoglutarate + Putrescine => L-Glutamate + 4-Aminobutanal in the cytosol. putrescine:2-oxoglutarate aminotransferase (EC 2.6.1.82), encoded by BCPNCO_02075 or BCPNCO_07120 or BCPNCO_12225.
- H2O + NAD + 4-Aminobutanal => 2 H+ + NADH + GABA in the cytosol. 4-aminobutanal:NAD+ 1-oxidoreductase (EC 1.2.1.3, 1.1.1.70), encoded by BCPNCO_18690 or BCPNCO_19415.
- 4-Aminobutanal <=> H2O + 1-Pyrroline in the cytosol. rxn05118 (EC 2.6.1.82), encoded by BCPNCO_02075 or BCPNCO_07120 or BCPNCO_12225.
- 2 H2O + NAD + 1-Pyrroline => 2 H+ + NADH + GABA in the cytosol. 1-pyrroline dehydrogenase (EC 1.2.1.19, 1.5.1.35), encoded by BCPNCO_18690.

Genes: BCPNCO_18690, BCPNCO_19415, BCPNCO_02075, BCPNCO_07120, BCPNCO_12225

Subsystem: putrescine degradation I